Oscillatoria-nigro-viridis (paromita98/RECONSTRUCTION-OF-GENOME-SCALE-METABOLIC-MODEL): gamma-linolenate biosynthesis II (animals)
Organism: an organism or community that the file does not name
33 reactions.

1. Butanoate:CoA ligase (AMP-forming), EC 6.2.1.3
   ATP + CoA + Butyrate -> PPi + H+ + AMP + Butyryl-CoA  (cytosol)
   KEGG R01176; MetaNetX MNXR106852

2. Palmitate:CoA ligase (AMP-forming), EC 6.2.1.3
   ATP + CoA + Palmitate -> PPi + H+ + AMP + Palmitoyl-CoA  (cytosol)
   KEGG R01280; MetaNetX MNXR99153

3. FACOAL140(ISO), EC 6.2.1.3
   ATP + CoA + fa1 -> PPi + AMP + fa1coa  (cytosol)

4. FACOAL150(anteiso), EC 6.2.1.3
   ATP + CoA + fa4 -> PPi + AMP + fa4coa  (cytosol)

5. FACOAL150(ISO), EC 6.2.1.3
   ATP + CoA + fa3 -> PPi + AMP + fa3coa  (cytosol)

6. FACOAL160(ISO), EC 6.2.1.3
   ATP + CoA + fa6 -> PPi + AMP + fa6coa  (cytosol)

7. FACOAL170(anteiso), EC 6.2.1.3
   ATP + CoA + fa12 -> PPi + AMP + fa12coa  (cytosol)

8. FACOAL170(ISO), EC 6.2.1.3
   ATP + CoA + fa11 -> PPi + AMP + fa11coa  (cytosol)

9. acyl-coenzyme A ligase, EC 6.2.1.3
   ATP + CoA + Myristic acid -> PPi + H+ + AMP + Myristoyl-CoA  (cytosol)

10. fatty-acid-CoA ligase (decanoate transport via vectoral Co-A coupling), EC 6.2.1.3
   ATP [cytosol] + CoA [cytosol] + H+ [extracellular space] + Decanoate [extracellular space] -> PPi [cytosol] + 2 H+ [cytosol] + AMP [cytosol] + Decanoyl-CoA [cytosol]

11. fatty-acid-CoA ligase (dodecanoate transport via vectoral Co-A coupling), EC 6.2.1.3
   ATP [cytosol] + CoA [cytosol] + H+ [extracellular space] + ddca [extracellular space] -> PPi [cytosol] + 2 H+ [cytosol] + AMP [cytosol] + Lauroyl-CoA [cytosol]

12. fatty-acid-CoA ligase (tetradecanoate transport via vectoral Co-A coupling), EC 6.2.1.3
   ATP [cytosol] + CoA [cytosol] + H+ [extracellular space] + Myristic acid [extracellular space] -> PPi [cytosol] + 2 H+ [cytosol] + AMP [cytosol] + Myristoyl-CoA [cytosol]

13. fatty-acid-CoA ligase (tetradecenoate transport via vectoral Co-A coupling), EC 6.2.1.3
   ATP [cytosol] + CoA [cytosol] + H+ [extracellular space] + tetradecenoate [extracellular space] -> PPi [cytosol] + H+ [cytosol] + AMP [cytosol] + Tetradecenoyl-CoA [cytosol]

14. fatty-acid-CoA ligase (hexadecanoate transport via vectoral Co-A coupling), EC 6.2.1.3
   ATP [cytosol] + CoA [cytosol] + H+ [extracellular space] + Palmitate [extracellular space] -> PPi [cytosol] + 2 H+ [cytosol] + AMP [cytosol] + Palmitoyl-CoA [cytosol]

15. fatty-acid-CoA ligase (hexadecenoate transport via vectoral Co-A coupling), EC 6.2.1.3
   ATP [cytosol] + CoA [cytosol] + H+ [extracellular space] + hexadecenoate [extracellular space] -> PPi [cytosol] + H+ [cytosol] + AMP [cytosol] + Hexadecenoyl-CoA [cytosol]

16. fatty-acid-CoA ligase (octadecanoate transport via vectoral Co-A coupling), EC 6.2.1.3
   ATP [cytosol] + CoA [cytosol] + H+ [extracellular space] + ocdca [extracellular space] -> PPi [cytosol] + 2 H+ [cytosol] + AMP [cytosol] + strcoa [cytosol]

17. fatty-acid-CoA ligase (octadecenoate transport via vectoral Co-A coupling), EC 6.2.1.3
   ATP [cytosol] + CoA [cytosol] + H+ [extracellular space] + octadecenoate [extracellular space] -> PPi [cytosol] + H+ [cytosol] + AMP [cytosol] + Octadecenoyl-CoA [cytosol]

18. fatty-acid-CoA ligase (hexanoate transport via vectoral Co-A coupling), EC 6.2.1.3
   ATP [cytosol] + CoA [cytosol] + H+ [extracellular space] + Hexanoate [extracellular space] -> PPi [cytosol] + 2 H+ [cytosol] + AMP [cytosol] + Hexanoyl-CoA [cytosol]

19. fatty-acid-CoA ligase (octanoate transport via vectoral Co-A coupling), EC 6.2.1.3
   ATP [cytosol] + CoA [cytosol] + H+ [extracellular space] + octanoate [extracellular space] -> PPi [cytosol] + 2 H+ [cytosol] + AMP [cytosol] + Octanoyl-CoA [cytosol]

20. octanoyl-CoA ligase, EC 6.2.1.3
   ATP + CoA + octanoate -> PPi + H+ + AMP + Octanoyl-CoA  (cytosol)
   MetaNetX MNXR99205

21. fatty-acid--CoA ligase (octadecynoate), EC 6.2.1.3
   ATP + CoA + octadecynoate -> PPi + AMP + Octadecynoyl-CoA  (cytosol)

22. acyl-coenzyme A ligase, EC 6.2.1.3
   ATP + CoA + ocdca -> PPi + H+ + AMP + strcoa  (cytosol)
   MetaNetX MNXR99164

23. acyl-coenzyme A ligase, EC 6.2.1.3
   ATP + CoA + ddca -> PPi + H+ + AMP + Lauroyl-CoA  (cytosol)
   MetaNetX MNXR120051

24. fatty-acid--CoA ligase (decanoate), peroxisomal, EC 6.2.1.3
   ATP + CoA + Decanoate -> PPi + H+ + AMP + Decanoyl-CoA  (cytosol)
   MetaNetX MNXR118203

25. fatty-acid--CoA ligase (Iso-C16:1), EC 6.2.1.3
   ATP + CoA + Fatty acid (Iso-C16:1) <-> PPi + H+ + AMP + Iso-C16:1 CoA  (cytosol)

26. fatty-acid--CoA ligase (anteiso-C17:1), EC 6.2.1.3
   ATP + CoA + Fatty acid (Anteiso-C17:1) <-> PPi + H+ + AMP + Anteiso-C17:1 CoA  (cytosol)

27. fatty-acid--CoA ligase (Iso-C17:1), EC 6.2.1.3
   ATP + CoA + Fatty acid (Iso-C17:1) <-> PPi + H+ + AMP + Iso-C17:1 CoA  (cytosol)

28. fatty-acid--CoA ligase (Iso-C14:0), EC 6.2.1.3
   ATP + CoA + fa1 -> PPi + AMP + Iso-C14:0 CoA  (cytosol)

29. fatty-acid--CoA ligase (anteiso-C15:0), EC 6.2.1.3
   ATP + CoA + fa4 -> PPi + AMP + Anteiso-C15:0 CoA  (cytosol)

30. fatty-acid--CoA ligase (Iso-C15:0), EC 6.2.1.3
   ATP + CoA + fa3 -> PPi + AMP + Iso-C15:0 CoA  (cytosol)

31. fatty-acid--CoA ligase (Iso-C16:0), EC 6.2.1.3
   ATP + CoA + fa6 -> PPi + AMP + Iso-C16:0 CoA  (cytosol)

32. fatty-acid--CoA ligase (Iso-C17:0), EC 6.2.1.3
   ATP + CoA + fa11 -> PPi + AMP + Iso-C17:0 CoA  (cytosol)

33. acyl coa transferase (c18:1(c9)), EC 6.2.1.3
   ATP + CoA + Oleate -> PPi + H+ + AMP + cis-octadec-9-enoyl-coa  (cytosol)
   MetaNetX MNXR122919